Transport, extracellular in Methanosarcina barkeri str. Fusaro
Subsystem of bigg_iAF692-sbml3 (dengxiao01/model_contorl), a genome-scale metabolic model of Methanosarcina barkeri str. Fusaro. It holds 41 reactions and 7 genes.
The model file names no subsystems; reactions are grouped by the subsystem or pathway that their identifiers have in BiGG, VMH, KEGG or MetaCyc, so a group may be only a fragment of its pathway.

1. mnxr100061c2c3
   glycolaldehyde [extracellular region] ⇌ glycolaldehyde [cytoplasm]

2. mnxr100311c2c3
   D-glyceraldehyde [extracellular region] ⇌ D-glyceraldehyde [cytoplasm]
   Genes: Mbar_A2042

3. mnxr100343c2c3
   glycerol [extracellular region] ⇌ glycerol [cytoplasm]
   Genes: Mbar_A2042

4. mnxr100657c3c2, EC 3.6.3.10, 3.6.3.12, 7.2.2.6
   ATP [cytoplasm] + K(+) [extracellular region] + H2O [cytoplasm] → H(+) [cytoplasm] + ADP [cytoplasm] + K(+) [cytoplasm] + phosphate [cytoplasm]
   Genes: Mbar_A0708

5. mnxr101464c2c3
   methanol [extracellular region] ⇌ methanol [cytoplasm]

6. mnxr101808c2c3
   nicotinate [extracellular region] → nicotinate [cytoplasm]

7. mnxr101950c2c3
   NH4(+) [extracellular region] ⇌ NH4(+) [cytoplasm]
   Genes: Mbar_A3175 or Mbar_A0158 or Mbar_A0157

8. mnxr103053c2c3
   PMF [extracellular region] + (R)-pantothenate [extracellular region] ⇌ PMF [cytoplasm] + (R)-pantothenate [cytoplasm]

9. mnxr151242c2c3
   PMF [extracellular region] + L-cysteine [extracellular region] ⇌ PMF [cytoplasm] + L-cysteine [cytoplasm]

10. mnxr103385c2c3
   PMF [extracellular region] + pyruvate [extracellular region] → PMF [cytoplasm] + pyruvate [cytoplasm]

11. mnxr146138c2c3
   PMF [extracellular region] + L-proline [extracellular region] → PMF [cytoplasm] + L-proline [cytoplasm]
   Genes: Mbar_A3721 or Mbar_A1264

12. mnxr146728c2c3
   urea [extracellular region] ⇌ urea [cytoplasm]
   Genes: Mbar_A2042

13. mnxr153251c2c3
   CO [extracellular region] ⇌ CO [cytoplasm]

14. mnxr190762c3c2, EC 3.6.3.33, 7.6.2.8
   cob(I)alamin [extracellular region] + ATP [cytoplasm] + H2O [cytoplasm] → cob(I)alamin [cytoplasm] + H(+) [cytoplasm] + ADP [cytoplasm] + phosphate [cytoplasm]

15. mnxr96334c2c3
   PMF [extracellular region] + biotin [extracellular region] → PMF [cytoplasm] + biotin [cytoplasm]

16. mnxr96810c2c3
   CO2 [extracellular region] ⇌ CO2 [cytoplasm]

17. mnxr98641c2c3
   H2O [extracellular region] ⇌ H2O [cytoplasm]

Boundary reactions, extracellular region, leaves the system: glycolaldehyde; D-gluconate; D-glyceraldehyde; glycerol; L-isoleucine; (indol-3-yl)acetate; pyruvate; thiosulfate; methylamine; L-proline; urea; CO; L-lysine; 4-hydroxyphenylacetate; L-alanine; Ca(2+); ethanolamine; Fe(2+).

Boundary reactions, extracellular region, both ways: methanol; nicotinate; NH4(+); CO2; L-cysteine; H2O.

Genes: Mbar_A2042, Mbar_A0708, Mbar_A3175, Mbar_A0158, Mbar_A0157, Mbar_A3721, Mbar_A1264